AGORA2 Salmonella enterica subsp enterica serovar Enteritidis str 2010K 0669: Glycerophospholipid metabolism (part 1 of 2)
Organism: Salmonella enterica subsp enterica serovar Enteritidis str 2010K 0669
189 reactions and 26 genes.

1. 14-methyl-hexa-decanoyl-ACP[acyl-carrier-protein] transferase (AIHPDCOATA), EC 2.3.1.180
   14-methyl-hexa-decanoyl-ACP + CoA <=> acyl carrier protein + fa12coa,Anteiso-C17:0 CoA Anteisoheptadecanoyl-CoA  (cytosol)
   Genes: YQY_RS0106120

2. 2-methylbutanoyl-CoA[acyl-carrier-protein] transferase (2MBCOATA), EC 2.3.1.180
   2-methylbutanoyl-CoA(4-) + acyl carrier protein <=> 2-methylbutanoyl-ACP,2-methylbutyryl-ACP + CoA  (cytosol)
   Genes: YQY_RS0106120

3. 12-methyl-tetra-decanoyl-ACP[acyl-carrier-protein] transferase (AIPDCOATA), EC 2.3.1.180
   12-methyl-tetra-decanoyl-ACP + CoA <=> acyl carrier protein + fa4coa,Anteiso-C15:0 CoA Anteisopentadecanoyl-CoA  (cytosol)
   Genes: YQY_RS0106120

4. 2-methylpropionyl-CoA[acyl-carrier-protein] transferase (IBCOATA), EC 2.3.1.180
   acyl carrier protein + isobutyryl-CoA(4-) <=> 2-methylpropionyl-ACP,isobutyryl-ACP + CoA  (cytosol)
   Genes: YQY_RS0106120

5. 14-methyl-pentadecanoyl-ACP[acyl-carrier-protein] transferase (IHDCOATA), EC 2.3.1.180
   14-methyl-pentadecanoyl-ACP + CoA <=> acyl carrier protein + fa6coa,Iso-C16:0 CoA Isohexadecanoyl-CoA  (cytosol)
   Genes: YQY_RS0106120

6. 15-methyl-hexa-decanoyl-ACP[acyl-carrier-protein] transferase (IHPDCOATA), EC 2.3.1.180
   15-methyl-hexa-decanoyl-ACP + CoA <=> acyl carrier protein + fa11coa, Iso-C17:0 CoA Isoheptadecanoyl-CoA  (cytosol)
   Genes: YQY_RS0106120

7. 13-methyl-tetra-decanoyl-ACP[acyl-carrier-protein] transferase (IPDCOATA), EC 2.3.1.180
   13-methyl-tetra-decanoyl-ACP + CoA <=> acyl carrier protein + fa3coa,Iso-C15:0 CoA Isopentadecanoyl-CoA  (cytosol)
   Genes: YQY_RS0106120

8. 12-methyl-tridecanoyl-ACP[acyl-carrier-protein] transferase (ITDCOATA), EC 2.3.1.180
   12-methyl-tridecanoyl-ACP + CoA <=> acyl carrier protein + fa1coa,Iso-C14:0 CoA Isotetradecanoyl-CoA  (cytosol)
   Genes: YQY_RS0106120

9. 3-methylbutanoyl-CoA[acyl-carrier-protein] transferase (IVCOATA), EC 2.3.1.180
   acyl carrier protein + Isovaleryl-CoA <=> 3-methylbutanoyl-ACP,isovaleryl-ACP + CoA  (cytosol)
   Genes: YQY_RS0106120

10. hexadecanoyl-ACP[acyl-carrier-protein] transferase (PMTCOATA), EC 2.3.1.180
   CoA + Palmitoyl-ACP (n-C16:0ACP) <=> acyl carrier protein + Palmitoyl-CoA (n-C16:0CoA)  (cytosol)
   Genes: YQY_RS0106120

11. stearyl-ACP[acyl-carrier-protein] transferase (STCOATA), EC 2.3.1.180
   CoA + Octadecanoyl-ACP (n-C18:0ACP) <=> acyl carrier protein + Stearoyl-CoA (n-C18:0CoA)  (cytosol)
   Genes: YQY_RS0106120

12. tetradecanoyl-ACP[acyl-carrier-protein] transferase (TDCOATA), EC 2.3.1.180
   CoA + Myristoyl-ACP (n-C14:0ACP) <=> acyl carrier protein + Tetradecanoyl-CoA (n-C14:0CoA)  (cytosol)
   Genes: YQY_RS0106120

13. myristoyl-1-acylglycerol-3-phosphate O-acyltransferase (ACOAAGPAT140), EC 2.3.1.51
   1-tetradecanoyl-sn-glycerol 3-phosphate + Tetradecanoyl-CoA (n-C14:0CoA) => CoA + 1,2-ditetradecanoyl-sn-glycerol 3-phosphate  (cytosol)
   Genes: YQY_RS0110250

14. CDP-diacylglycerol synthetase (n-C14:0) (DASYN140), EC 2.7.7.41
   CTP + H+ + 1,2-ditetradecanoyl-sn-glycerol 3-phosphate => CDP-1,2-ditetradecanoylglycerol + Diphosphate  (cytosol)
   Genes: YQY_RS0116160

15. CDP-Diacylglycerol pyrophostatase (n-C14:0) (CDAPPA140), EC 3.6.1.26
   CDP-1,2-ditetradecanoylglycerol + H2O => CMP + 2 H+ + 1,2-ditetradecanoyl-sn-glycerol 3-phosphate  (cytosol)
   Genes: YQY_RS0119090

16. Phosphatidylglycerol synthase (n-C14:0) (PGSA140), EC 2.7.8.5
   CDP-1,2-ditetradecanoylglycerol + Glycerol 3-phosphate => CMP + H+ + Phosphatidylglycerophosphate (ditetradecanoyl, n-C14:0)  (cytosol)
   Genes: YQY_RS0101745

17. phosphatidylglycerol phosphate phosphatase (n-C14:0) (PGPP140), EC 3.1.3.27
   H2O + Phosphatidylglycerophosphate (ditetradecanoyl, n-C14:0) => Phosphatidylglycerol (ditetradecanoyl, n-C14:0) + phosphate  (cytosol)
   Genes: YQY_RS0108160 or YQY_RS0100360

18. myristoyl-cardiolipin synthase (CLPNS140), EC 2.7.8.-
   2 Phosphatidylglycerol (ditetradecanoyl, n-C14:0) <=> cardiolipin (tetratetradecanoyl, n-C14:0) + Glycerol  (cytosol)
   Genes: YQY_RS0103350 or YQY_RS0100505

19. palmitoyl-cardiolipin synthase (CLPNS160), EC 2.7.8.-
   2 Phosphatidylglycerol (dihexadecanoyl, n-C16:0) <=> cardiolipin (tetrahexadecanoyl, n-C16:0) + Glycerol  (cytosol)
   Genes: YQY_RS0103350 or YQY_RS0100505

20. stearoyl-cardiolipin synthase (CLPNS180), EC 2.7.8.-
   2 Phosphatidylglycerol (dioctadecanoyl, n-C18:0) <=> cardiolipin (tetraoctadecanoyl, n-C18:0) + Glycerol  (cytosol)
   Genes: YQY_RS0100505 or YQY_RS0103350

21. anteisopentadecanoyl-cardiolipin synthase (CLPNSAI15), EC 2.7.8.-
   2 Phosphatidylglycerol (12-methyl-tetradecanoyl, anteiso-C15) <=> cardiolipin (12-methyl-tetradecanoyl, anteiso-C15) + Glycerol  (cytosol)
   Genes: YQY_RS0103350 or YQY_RS0100505

22. anteisoheptadecanoyl-cardiolipin synthase (CLPNSAI17), EC 2.7.8.-
   2 Phosphatidylglycerol (14-methyl-hexadecanoyl, anteiso-C17) <=> cardiolipin (14-methyl-hexadecanoyl, anteiso-C17) + Glycerol  (cytosol)
   Genes: YQY_RS0103350 or YQY_RS0100505

23. isotetradecanoyl-cardiolipin synthase (CLPNSI14), EC 2.7.8.-
   2 Phosphatidylglycerol (12-methyltridecanoyl, iso-C14) <=> cardiolipin (12-methyl-tridecanoyl, iso-C14) + Glycerol  (cytosol)
   Genes: YQY_RS0103350 or YQY_RS0100505

24. isopentadecanoyl-cardiolipin synthase (CLPNSI15), EC 2.7.8.-
   2 Phosphatidylglycerol (13-methyltetradecanoyl, iso-C15) <=> cardiolipin (13-methyl-tetradecanoyl, iso-C15) + Glycerol  (cytosol)
   Genes: YQY_RS0103350 or YQY_RS0100505

25. isohexadecanoyl-cardiolipin synthase (CLPNSI16), EC 2.7.8.-
   2 Phosphatidylglycerol (14-methylpentadecanoyl, iso-C16) <=> cardiolipin (14-methyl-pentadecanoyl, iso-C16) + Glycerol  (cytosol)
   Genes: YQY_RS0100505 or YQY_RS0103350

26. isoheptadecanoyl-cardiolipin synthase (CLPNSI17), EC 2.7.8.-
   2 Phosphatidylglycerol (15-methyl-hexadecanoyl, iso-C17) <=> cardiolipin (15-methyl-hexadecanoyl, iso-C17) + Glycerol  (cytosol)
   Genes: YQY_RS0100505 or YQY_RS0103350

27. Glycerol dehydrogenase (GLYCDx), EC 1.1.1.6
   Glycerol + NAD+ => glycerone + H+ + NADH  (cytosol)
   Genes: YQY_RS0113810 or YQY_RS0107285 or YQY_RS0118840

28. Glycerol Kinase (GLYK), EC 2.7.1.30
   ATP + Glycerol => ADP + Glycerol 3-phosphate + H+  (cytosol)
   Genes: YQY_RS0118980

29. glycerol-3-phosphate acyltransferase (C12:0) (G3PAT120), EC 2.3.1.15
   Dodecanoyl-ACP (n-C12:0ACP) + Glycerol 3-phosphate => 1-acyl-sn-glycerol 3-phosphate(2-) + acyl carrier protein  (cytosol)
   Genes: YQY_RS0111825 or (YQY_RS0110425 and YQY_RS0106130)

30. 1-tetradecanoyl-sn-glycerol 3-phosphate O-acyltransferase (n-C12:0) (AGPAT120), EC 2.3.1.51
   1-acyl-sn-glycerol 3-phosphate(2-) + Dodecanoyl-ACP (n-C12:0ACP) => acyl carrier protein + 1,2-didodecanoyl-sn-glycerol 3-phosphate  (cytosol)
   Genes: YQY_RS0110250

31. CDP-diacylglycerol synthetase (n-C12:0) (DASYN120), EC 2.7.7.41
   CTP + H+ + 1,2-didodecanoyl-sn-glycerol 3-phosphate => CDP-1,2-didodecanoylglycerol + Diphosphate  (cytosol)
   Genes: YQY_RS0116160

32. CDP-Diacylglycerol pyrophostatase (n-C12:0) (CDAPPA120), EC 3.6.1.26
   CDP-1,2-didodecanoylglycerol + H2O => CMP + 2 H+ + 1,2-didodecanoyl-sn-glycerol 3-phosphate  (cytosol)
   Genes: YQY_RS0119090

33. Phosphatidylglycerol synthase (n-C12:0) (PGSA120), EC 2.7.8.5
   CDP-1,2-didodecanoylglycerol + Glycerol 3-phosphate => CMP + H+ + Phosphatidylglycerophosphate (didodecanoyl, n-C12:0)  (cytosol)
   Genes: YQY_RS0101745

34. phosphatidylglycerol phosphate phosphatase (n-C14:0) (PGPP120), EC 3.1.3.27
   H2O + Phosphatidylglycerophosphate (didodecanoyl, n-C12:0) => Phosphatidylglycerol (didodecanoyl, n-C12:0) + phosphate  (cytosol)
   Genes: YQY_RS0108160 or YQY_RS0100360

35. Phosphatidylserine syntase (n-C12:0) (PSSA120), EC 2.7.8.8
   CDP-1,2-didodecanoylglycerol + L-serine => CMP + H+ + phosphatidylserine (didodecanoyl, n-C12:0)  (cytosol)
   Genes: YQY_RS0121180

36. Phosphatidylserine decarboxylase (n-C12:0) (PSD120), EC 4.1.1.65
   H+ + phosphatidylserine (didodecanoyl, n-C12:0) => CO2 + phosphatidylethanolamine (didodecanoyl, n-C12:0)  (cytosol)
   Genes: YQY_RS0111215

37. Lysophospholipase L1 (2-acylglycerophosphotidate, n-C12:0) (LPLIPAL1A120), EC 3.1.1.5
   1-acyl-sn-glycerol 3-phosphate(2-) + H2O => laurate + Glycerol 3-phosphate + H+  (cytosol)
   Genes: YQY_RS0121860

38. glycerol-3-phosphate acyltransferase (C14:0) (G3PAT140), EC 2.3.1.15
   Glycerol 3-phosphate + Myristoyl-ACP (n-C14:0ACP) => 1-tetradecanoyl-sn-glycerol 3-phosphate + acyl carrier protein  (cytosol)
   Genes: YQY_RS0111825 or (YQY_RS0106130 and YQY_RS0110425)

39. 1-tetradecanoyl-sn-glycerol 3-phosphate O-acyltransferase (n-C14:0) (AGPAT140), EC 2.3.1.51
   1-tetradecanoyl-sn-glycerol 3-phosphate + Myristoyl-ACP (n-C14:0ACP) => acyl carrier protein + 1,2-ditetradecanoyl-sn-glycerol 3-phosphate  (cytosol)
   Genes: YQY_RS0110250

40. Lysophospholipase L1 (2-acylglycerophosphotidate, n-C14:0) (LPLIPAL1A140), EC 3.1.1.5
   1-tetradecanoyl-sn-glycerol 3-phosphate + H2O => Glycerol 3-phosphate + H+ + tetradecanoate (n-C14:0)  (cytosol)
   Genes: YQY_RS0121860

41. glycerol-3-phosphate acyltransferase (C14:1) (G3PAT141), EC 2.3.1.15
   Glycerol 3-phosphate + cis-tetradec-7-enoyl-[acyl-carrier protein] (n-C14:1) => 1-tetradec-7-enoyl-sn-glycerol 3-phosphate + acyl carrier protein  (cytosol)
   Genes: YQY_RS0111825 or (YQY_RS0106130 and YQY_RS0110425)

42. 1-tetradec-7-enoyl-sn-glycerol 3-phosphate O-acyltransferase (n-C14:1) (AGPAT141), EC 2.3.1.51
   1-tetradec-7-enoyl-sn-glycerol 3-phosphate + cis-tetradec-7-enoyl-[acyl-carrier protein] (n-C14:1) => acyl carrier protein + 1,2-ditetradec-7-enoyl-sn-glycerol 3-phosphate  (cytosol)
   Genes: YQY_RS0110250

43. CDP-diacylglycerol synthetase (n-C14:1) (DASYN141), EC 2.7.7.41
   CTP + H+ + 1,2-ditetradec-7-enoyl-sn-glycerol 3-phosphate => CDP-1,2-ditetradec-7-enoylglycerol + Diphosphate  (cytosol)
   Genes: YQY_RS0116160

44. CDP-Diacylglycerol pyrophostatase (n-C14:1) (CDAPPA141), EC 3.6.1.26
   CDP-1,2-ditetradec-7-enoylglycerol + H2O => CMP + 2 H+ + 1,2-ditetradec-7-enoyl-sn-glycerol 3-phosphate  (cytosol)
   Genes: YQY_RS0119090

45. Phosphatidylglycerol synthase (n-C14:1) (PGSA141), EC 2.7.8.5
   CDP-1,2-ditetradec-7-enoylglycerol + Glycerol 3-phosphate => CMP + H+ + Phosphatidylglycerophosphate (ditetradec-7-enoyl, n-C14:1)  (cytosol)
   Genes: YQY_RS0101745

46. phosphatidylglycerol phosphate phosphatase (n-C14:1) (PGPP141), EC 3.1.3.27
   H2O + Phosphatidylglycerophosphate (ditetradec-7-enoyl, n-C14:1) => Phosphatidylglycerol (ditetradec-7-enoyl, n-C14:1) + phosphate  (cytosol)
   Genes: YQY_RS0108160 or YQY_RS0100360

47. Phosphatidylserine syntase (n-C14:1) (PSSA141), EC 2.7.8.8
   CDP-1,2-ditetradec-7-enoylglycerol + L-serine => CMP + H+ + phosphatidylserine (ditetradec-7-enoyl, n-C14:1)  (cytosol)
   Genes: YQY_RS0121180

48. Phosphatidylserine decarboxylase (n-C14:1) (PSD141), EC 4.1.1.65
   H+ + phosphatidylserine (ditetradec-7-enoyl, n-C14:1) => CO2 + phosphatidylethanolamine (ditetradec-7-enoyl, n-C14:1)  (cytosol)
   Genes: YQY_RS0111215

49. Lysophospholipase L1 (2-acylglycerophosphotidate, n-C14:1) (LPLIPAL1A141), EC 3.1.1.5
   1-tetradec-7-enoyl-sn-glycerol 3-phosphate + H2O => Glycerol 3-phosphate + H+ + tetradecenoate (n-C14:1)  (cytosol)
   Genes: YQY_RS0121860

50. glycerol-3-phosphate acyltransferase (C16:0) (G3PAT160), EC 2.3.1.15
   Glycerol 3-phosphate + Palmitoyl-ACP (n-C16:0ACP) => 1-hexadecanoyl-sn-glycerol 3-phosphate + acyl carrier protein  (cytosol)
   Genes: YQY_RS0111825 or (YQY_RS0110425 and YQY_RS0106130)

51. palmitoyl-1-acylglycerol-3-phosphate O-acyltransferase (ACOAAGPAT160), EC 2.3.1.51
   1-hexadecanoyl-sn-glycerol 3-phosphate + Palmitoyl-CoA (n-C16:0CoA) => CoA + 1,2-dihexadecanoyl-sn-glycerol 3-phosphate  (cytosol)
   Genes: YQY_RS0110250

52. CDP-diacylglycerol synthetase (n-C16:0) (DASYN160), EC 2.7.7.41
   CTP + H+ + 1,2-dihexadecanoyl-sn-glycerol 3-phosphate => CDP-1,2-dihexadecanoylglycerol + Diphosphate  (cytosol)
   Genes: YQY_RS0116160

53. CDP-Diacylglycerol pyrophostatase (n-C16:0) (CDAPPA160), EC 3.6.1.26
   CDP-1,2-dihexadecanoylglycerol + H2O => CMP + 2 H+ + 1,2-dihexadecanoyl-sn-glycerol 3-phosphate  (cytosol)
   Genes: YQY_RS0119090

54. Phosphatidylglycerol synthase (n-C16:0) (PGSA160), EC 2.7.8.5
   CDP-1,2-dihexadecanoylglycerol + Glycerol 3-phosphate => CMP + H+ + Phosphatidylglycerophosphate (dihexadecanoyl, n-C16:0)  (cytosol)
   Genes: YQY_RS0101745

55. phosphatidylglycerol phosphate phosphatase (n-C16:0) (PGPP160), EC 3.1.3.27
   H2O + Phosphatidylglycerophosphate (dihexadecanoyl, n-C16:0) => Phosphatidylglycerol (dihexadecanoyl, n-C16:0) + phosphate  (cytosol)
   Genes: YQY_RS0108160 or YQY_RS0100360

56. Phosphatidylserine syntase (n-C16:0) (PSSA160), EC 2.7.8.8
   CDP-1,2-dihexadecanoylglycerol + L-serine => CMP + H+ + phosphatidylserine (dihexadecanoyl, n-C16:0)  (cytosol)
   Genes: YQY_RS0121180

57. Phosphatidylserine decarboxylase (n-C16:0) (PSD160), EC 4.1.1.65
   H+ + phosphatidylserine (dihexadecanoyl, n-C16:0) => CO2 + phosphatidylethanolamine (dihexadecanoyl, n-C16:0)  (cytosol)
   Genes: YQY_RS0111215

58. 1-hexadecanoyl-sn-glycerol 3-phosphate O-acyltransferase (n-C16:0) (AGPAT160), EC 2.3.1.51
   1-hexadecanoyl-sn-glycerol 3-phosphate + Palmitoyl-ACP (n-C16:0ACP) => acyl carrier protein + 1,2-dihexadecanoyl-sn-glycerol 3-phosphate  (cytosol)
   Genes: YQY_RS0110250

59. Lysophospholipase L1 (2-acylglycerophosphotidate, n-C16:0) (LPLIPAL1A160), EC 3.1.1.5
   1-hexadecanoyl-sn-glycerol 3-phosphate + H2O => Glycerol 3-phosphate + H+ + Hexadecanoate (n-C16:0)  (cytosol)
   Genes: YQY_RS0121860

60. glycerol-3-phosphate acyltransferase (C16:1) (G3PAT161), EC 2.3.1.15
   Glycerol 3-phosphate + cis-hexadec-9-enoyl-[acyl-carrier protein] (n-C16:1) => 1-hexadec-9-enoyl-sn-glycerol 3-phosphate + acyl carrier protein  (cytosol)
   Genes: YQY_RS0111825 or (YQY_RS0106130 and YQY_RS0110425)

61. 1-hexadec-7-enoyl-sn-glycerol 3-phosphate O-acyltransferase (n-C16:1) (AGPAT161), EC 2.3.1.51
   1-hexadec-9-enoyl-sn-glycerol 3-phosphate + cis-hexadec-9-enoyl-[acyl-carrier protein] (n-C16:1) => acyl carrier protein + 1,2-dihexadec-9-enoyl-sn-glycerol 3-phosphate  (cytosol)
   Genes: YQY_RS0110250

62. CDP-diacylglycerol synthetase (n-C16:1) (DASYN161), EC 2.7.7.41
   CTP + H+ + 1,2-dihexadec-9-enoyl-sn-glycerol 3-phosphate => CDP-1,2-dihexadec-9-enoylglycerol + Diphosphate  (cytosol)
   Genes: YQY_RS0116160

63. CDP-Diacylglycerol pyrophostatase (n-C16:1) (CDAPPA161), EC 3.6.1.26
   CDP-1,2-dihexadec-9-enoylglycerol + H2O => CMP + 2 H+ + 1,2-dihexadec-9-enoyl-sn-glycerol 3-phosphate  (cytosol)
   Genes: YQY_RS0119090

64. Phosphatidylglycerol synthase (n-C16:1) (PGSA161), EC 2.7.8.5
   CDP-1,2-dihexadec-9-enoylglycerol + Glycerol 3-phosphate => CMP + H+ + Phosphatidylglycerophosphate (dihexadec-9-enoyl, n-C16:1)  (cytosol)
   Genes: YQY_RS0101745

65. phosphatidylglycerol phosphate phosphatase (n-C16:1) (PGPP161), EC 3.1.3.27
   H2O + Phosphatidylglycerophosphate (dihexadec-9-enoyl, n-C16:1) => Phosphatidylglycerol (dihexadec-9-enoyl, n-C16:1) + phosphate  (cytosol)
   Genes: YQY_RS0108160 or YQY_RS0100360

66. Phosphatidylserine syntase (n-C16:1) (PSSA161), EC 2.7.8.8
   CDP-1,2-dihexadec-9-enoylglycerol + L-serine => CMP + H+ + phosphatidylserine (dihexadec-9-enoyl, n-C16:1)  (cytosol)
   Genes: YQY_RS0121180

67. Phosphatidylserine decarboxylase (n-C16:1) (PSD161), EC 4.1.1.65
   H+ + phosphatidylserine (dihexadec-9-enoyl, n-C16:1) => CO2 + phosphatidylethanolamine (dihexadec-9enoyl, n-C16:1)  (cytosol)
   Genes: YQY_RS0111215

68. Lysophospholipase L1 (2-acylglycerophosphotidate, n-C16:1) (LPLIPAL1A161), EC 3.1.1.5
   1-hexadec-9-enoyl-sn-glycerol 3-phosphate + H2O => Glycerol 3-phosphate + H+ + Hexadecenoate (n-C16:1)  (cytosol)
   Genes: YQY_RS0121860

69. glycerol-3-phosphate acyltransferase (C18:0) (G3PAT180), EC 2.3.1.15
   Glycerol 3-phosphate + Octadecanoyl-ACP (n-C18:0ACP) => 1-octadecanoyl-sn-glycerol 3-phosphate + acyl carrier protein  (cytosol)
   Genes: YQY_RS0111825 or (YQY_RS0110425 and YQY_RS0106130)

70. stearoyl-1-acylglycerol-3-phosphate O-acyltransferase (ACOAAGPAT180), EC 2.3.1.51
   1-octadecanoyl-sn-glycerol 3-phosphate + Stearoyl-CoA (n-C18:0CoA) => CoA + 1,2-dioctadecanoyl-sn-glycerol 3-phosphate  (cytosol)
   Genes: YQY_RS0110250

71. CDP-diacylglycerol synthetase (n-C18:0) (DASYN180), EC 2.7.7.41
   CTP + H+ + 1,2-dioctadecanoyl-sn-glycerol 3-phosphate => CDP-1,2-dioctadecanoylglycerol + Diphosphate  (cytosol)
   Genes: YQY_RS0116160

72. CDP-Diacylglycerol pyrophostatase (n-C18:0) (CDAPPA180), EC 3.6.1.26
   CDP-1,2-dioctadecanoylglycerol + H2O => CMP + 2 H+ + 1,2-dioctadecanoyl-sn-glycerol 3-phosphate  (cytosol)
   Genes: YQY_RS0119090

73. Phosphatidylglycerol synthase (n-C18:0) (PGSA180), EC 2.7.8.5
   CDP-1,2-dioctadecanoylglycerol + Glycerol 3-phosphate => CMP + H+ + Phosphatidylglycerophosphate (dioctadecanoyl, n-C18:0)  (cytosol)
   Genes: YQY_RS0101745

74. phosphatidylglycerol phosphate phosphatase (n-C18:0) (PGPP180), EC 3.1.3.27
   H2O + Phosphatidylglycerophosphate (dioctadecanoyl, n-C18:0) => Phosphatidylglycerol (dioctadecanoyl, n-C18:0) + phosphate  (cytosol)
   Genes: YQY_RS0108160 or YQY_RS0100360

75. Phosphatidylserine syntase (n-C18:0) (PSSA180), EC 2.7.8.8
   CDP-1,2-dioctadecanoylglycerol + L-serine => CMP + H+ + phosphatidylserine (dioctadecanoyl, n-C18:0)  (cytosol)
   Genes: YQY_RS0121180

76. Phosphatidylserine decarboxylase (n-C18:0) (PSD180), EC 4.1.1.65
   H+ + phosphatidylserine (dioctadecanoyl, n-C18:0) => CO2 + phosphatidylethanolamine (dioctadecanoyl, n-C18:0)  (cytosol)
   Genes: YQY_RS0111215

77. 1-octadecanoyl-sn-glycerol 3-phosphate O-acyltransferase (n-C18:0) (AGPAT180), EC 2.3.1.51
   1-octadecanoyl-sn-glycerol 3-phosphate + Octadecanoyl-ACP (n-C18:0ACP) => acyl carrier protein + 1,2-dioctadecanoyl-sn-glycerol 3-phosphate  (cytosol)
   Genes: YQY_RS0110250

78. Lysophospholipase L1 (2-acylglycerophosphotidate, n-C18:0) (LPLIPAL1A180), EC 3.1.1.5
   1-octadecanoyl-sn-glycerol 3-phosphate + H2O => Glycerol 3-phosphate + H+ + octadecanoate (n-C18:0)  (cytosol)
   Genes: YQY_RS0121860

79. glycerol-3-phosphate acyltransferase (C18:1) (G3PAT181), EC 2.3.1.15
   Glycerol 3-phosphate + cis-octadec-11-enoyl-[acyl-carrier protein] (n-C18:1) => 1-octadec-11-enoyl-sn-glycerol 3-phosphate + acyl carrier protein  (cytosol)
   Genes: YQY_RS0111825 or (YQY_RS0110425 and YQY_RS0106130)

80. 1-octadec-7-enoyl-sn-glycerol 3-phosphate O-acyltransferase (n-C18:1) (AGPAT181), EC 2.3.1.51
   1-octadec-11-enoyl-sn-glycerol 3-phosphate + cis-octadec-11-enoyl-[acyl-carrier protein] (n-C18:1) => acyl carrier protein + 1,2-dioctadec-11-enoyl-sn-glycerol 3-phosphate  (cytosol)
   Genes: YQY_RS0110250

81. CDP-diacylglycerol synthetase (n-C18:1) (DASYN181), EC 2.7.7.41
   CTP + H+ + 1,2-dioctadec-11-enoyl-sn-glycerol 3-phosphate => CDP-1,2-dioctadec-11-enoylglycerol + Diphosphate  (cytosol)
   Genes: YQY_RS0116160

82. CDP-Diacylglycerol pyrophostatase (n-C18:1) (CDAPPA181), EC 3.6.1.26
   CDP-1,2-dioctadec-11-enoylglycerol + H2O => CMP + 2 H+ + 1,2-dioctadec-11-enoyl-sn-glycerol 3-phosphate  (cytosol)
   Genes: YQY_RS0119090

83. Phosphatidylglycerol synthase (n-C18:1) (PGSA181), EC 2.7.8.5
   CDP-1,2-dioctadec-11-enoylglycerol + Glycerol 3-phosphate => CMP + H+ + Phosphatidylglycerophosphate (dioctadec-11-enoyl, n-C18:1)  (cytosol)
   Genes: YQY_RS0101745

84. phosphatidylglycerol phosphate phosphatase (n-C18:1) (PGPP181), EC 3.1.3.27
   H2O + Phosphatidylglycerophosphate (dioctadec-11-enoyl, n-C18:1) => Phosphatidylglycerol (dioctadec-11-enoyl, n-C18:1) + phosphate  (cytosol)
   Genes: YQY_RS0108160 or YQY_RS0100360

85. Phosphatidylserine syntase (n-C18:1) (PSSA181), EC 2.7.8.8
   CDP-1,2-dioctadec-11-enoylglycerol + L-serine => CMP + H+ + phosphatidylserine (dioctadec-11-enoyl, n-C18:1)  (cytosol)
   Genes: YQY_RS0121180

86. Phosphatidylserine decarboxylase (n-C18:1) (PSD181), EC 4.1.1.65
   H+ + phosphatidylserine (dioctadec-11-enoyl, n-C18:1) => CO2 + phosphatidylethanolamine (dioctadec-11-enoyl, n-C18:1)  (cytosol)
   Genes: YQY_RS0111215

87. Lysophospholipase L1 (2-acylglycerophosphotidate, n-C18:1) (LPLIPAL1A181), EC 3.1.1.5
   1-octadec-11-enoyl-sn-glycerol 3-phosphate + H2O => Glycerol 3-phosphate + H+ + octadecenoate (n-C18:1)  (cytosol)
   Genes: YQY_RS0121860

88. anteisopentadecanoyl-glycerol-3-phosphate O-acyltransferase (G3PATAI15), EC 2.3.1.15
   fa4coa,Anteiso-C15:0 CoA Anteisopentadecanoyl-CoA + Glycerol 3-phosphate + H+ => 1-anteisopentadecanoyl-sn-glycerol 3-phosphate (12-methyl-tetradecanoyl, anteiso-C15) + CoA  (cytosol)
   Genes: YQY_RS0111825 or (YQY_RS0106130 and YQY_RS0110425)

89. anteisopentadecanoyl-1-acylglycerol-3-phosphate O-acyltransferase (ACOAAGPATAI15), EC 2.3.1.51
   1-anteisopentadecanoyl-sn-glycerol 3-phosphate (12-methyl-tetradecanoyl, anteiso-C15) + fa4coa,Anteiso-C15:0 CoA Anteisopentadecanoyl-CoA => CoA + H+ + 1,2-dianteisopentadecanoyl-sn-glycerol 3-phosphate (12-methyl-tetradecanoyl, anteiso-C15)  (cytosol)
   Genes: YQY_RS0110250

90. anteisopentadecanoyl-phosphatidate cytidylyltransferase (DASYNAI15), EC 2.7.7.41
   CTP + H+ + 1,2-dianteisopentadecanoyl-sn-glycerol 3-phosphate (12-methyl-tetradecanoyl, anteiso-C15) => CDP-1,2-dianteisopentadecanoylglycerol (12-methyl-tetradecanoyl, anteiso-C15) + Diphosphate  (cytosol)
   Genes: YQY_RS0116160

91. anteisopentadecanoyl-CDPdiacylglycerolsn-glycerol-3-phosphate 3-phosphatidyltransferase (PGSAAI15), EC 2.7.8.5
   CDP-1,2-dianteisopentadecanoylglycerol (12-methyl-tetradecanoyl, anteiso-C15) + Glycerol 3-phosphate => CMP + H+ + Phosphatidylglycerophosphate (12-methyl-tetradecanoyl, anteiso-C15)  (cytosol)
   Genes: YQY_RS0101745

92. anteisopentadecanoyl-Phosphatidylglycerophosphate phosphohydrolase (PGPPAI15), EC 3.1.3.27
   H2O + Phosphatidylglycerophosphate (12-methyl-tetradecanoyl, anteiso-C15) => Phosphatidylglycerol (12-methyl-tetradecanoyl, anteiso-C15) + phosphate  (cytosol)
   Genes: YQY_RS0108160 or YQY_RS0100360

93. anteisopentadecanoyl-CDPdiacylglycerol-serine O-phosphatidyltransferase (PSSAAI15), EC 2.7.8.8
   CDP-1,2-dianteisopentadecanoylglycerol (12-methyl-tetradecanoyl, anteiso-C15) + L-serine => CMP + H+ + Phosphatidylserine (12-methyl-tetradecanoyl, anteiso-C15)  (cytosol)
   Genes: YQY_RS0121180

94. anteisopentadecanoyl-phosphatidylserine decarboxylase (PSDAI15), EC 4.1.1.65
   H+ + Phosphatidylserine (12-methyl-tetradecanoyl, anteiso-C15) => CO2 + Phosphatidylethanolamine (12-methyl-tetradecanoyl, anteiso-C15)  (cytosol)
   Genes: YQY_RS0111215

95. anteisoheptadecanoyl-glycerol-3-phosphate O-acyltransferase (G3PATAI17), EC 2.3.1.15
   fa12coa,Anteiso-C17:0 CoA Anteisoheptadecanoyl-CoA + Glycerol 3-phosphate => 1-anteisoheptadecanoyl-sn-glycerol 3-phosphate (14-methyl-hexadecanoyl, anteiso-C17) + CoA  (cytosol)
   Genes: YQY_RS0111825 or (YQY_RS0106130 and YQY_RS0110425)

96. anteisoheptadecanoyl-1-acylglycerol-3-phosphate O-acyltransferase (ACOAAGPATAI17), EC 2.3.1.51
   1-anteisoheptadecanoyl-sn-glycerol 3-phosphate (14-methyl-hexadecanoyl, anteiso-C17) + fa12coa,Anteiso-C17:0 CoA Anteisoheptadecanoyl-CoA => CoA + 1,2-dianteisoheptadecanoyl-sn-glycerol 3-phosphate (14-methyl-hexadecanoyl, anteiso-C17)  (cytosol)
   Genes: YQY_RS0110250

97. anteisoheptadecanoyl-phosphatidate cytidylyltransferase (DASYNAI17), EC 2.7.7.41
   CTP + H+ + 1,2-dianteisoheptadecanoyl-sn-glycerol 3-phosphate (14-methyl-hexadecanoyl, anteiso-C17) => CDP-1,2-dianteisoheptadecanoylglycerol (14-methyl-hexadecanoyl, anteiso-C17) + Diphosphate  (cytosol)
   Genes: YQY_RS0116160

98. anteisoheptadecanoyl-CDPdiacylglycerolsn-glycerol-3-phosphate 3-phosphatidyltransferase (PGSAAI17), EC 2.7.8.5
   CDP-1,2-dianteisoheptadecanoylglycerol (14-methyl-hexadecanoyl, anteiso-C17) + Glycerol 3-phosphate => CMP + H+ + Phosphatidylglycerophosphate (14-methyl-hexadecanoyl, anteiso-C17)  (cytosol)
   Genes: YQY_RS0101745